Valine, leucine and isoleucine degradation in Bacteroides fragilis YCH46
Subsystem of KBase model GCF_000009925.1, a genome-scale metabolic model of Bacteroides fragilis YCH46. It holds 5 reactions and 3 genes.
The model file names no subsystems; reactions are grouped by the subsystem or pathway that their identifiers have in BiGG, VMH, KEGG or MetaCyc, so a group may be only a fragment of its pathway.

1. L-Isoleucine:2-oxoglutarate aminotransferase, EC 2.6.1.42
   2-Oxoglutarate + L-Isoleucine ⇌ L-Glutamate + 3MOP  (cytosol)
   Genes: BF3997

2. L-Valine:2-oxoglutarate aminotransferase, EC 2.6.1.42, 2.6.1.6
   2-Oxoglutarate + L-Valine ⇌ L-Glutamate + 3-Methyl-2-oxobutanoate  (cytosol)
   Genes: BF3997

3. L-Leucine:2-oxoglutarate aminotransferase, EC 2.6.1.42, 2.6.1.6, 2.6.1.67
   2-Oxoglutarate + L-Leucine ⇌ L-Glutamate + 4MOP  (cytosol)
   Genes: BF3997

4. Methylmalonyl-CoA epimerase, EC 5.1.99.1
   L-methylmalonyl-CoA ⇌ D-methylmalonyl-CoA  (cytosol)
   Genes: BF3288

5. (R)-Methylmalonyl-CoA CoA-carbonylmutase, EC 5.4.99.2
   L-methylmalonyl-CoA ⇌ Succinyl-CoA  (cytosol)
   Genes: BF3800

Genes: BF3997, BF3288, BF3800